A KEGG organism pathway
Organism: Acinetobacter tibetensis (Prokaryotes > Bacteria > other Gammaproteobacteria > Acinetobacter) (part 1 of 2)
Projected from a reference pathway through KEGG orthologs, so not all of it need apply to this organism.

[Reaction sequence 1]
Step 1: Pyruvate <=> (S)-2-Acetolactate. (S)-2-Acetolactate + CO2 <=> 2 Pyruvate (R00226, EC 2.2.1.6). Catalysed by acetolactate synthase I/II/III large subunit: M5E07_02320; acetolactate synthase I/III small subunit: ilvN (M5E07_02325).
Step 2: (S)-2-Acetolactate <=> 3-Hydroxy-3-methyl-2-oxobutanoic acid (R05071, EC 1.1.1.86). Catalysed by ketol-acid reductoisomerase: ilvC (M5E07_02330).
Step 3: 3-Hydroxy-3-methyl-2-oxobutanoic acid <=> (R)-2,3-Dihydroxy-3-methylbutanoate. (R)-2,3-Dihydroxy-3-methylbutanoate + NADP+ <=> 3-Hydroxy-3-methyl-2-oxobutanoic acid + NADPH + H+ (R04440, EC 1.1.1.86). Catalysed by ketol-acid reductoisomerase: ilvC.
Alternative to steps 2-3: (S)-2-Acetolactate => (R)-2,3-Dihydroxy-3-methylbutanoate. (R)-2,3-Dihydroxy-3-methylbutanoate + NADP+ <=> (S)-2-Acetolactate + NADPH + H+ (R04439, EC 1.1.1.86). Catalysed by ketol-acid reductoisomerase: ilvC.
Step 4: (R)-2,3-Dihydroxy-3-methylbutanoate <=> 3-Methyl-2-oxobutanoic acid. (R)-2,3-Dihydroxy-3-methylbutanoate <=> 3-Methyl-2-oxobutanoic acid + H2O (R04441, EC 4.2.1.9). Catalysed by dihydroxy-acid dehydratase: ilvD (M5E07_16050), ilvD (M5E07_16055).
Step 5: 3-Methyl-2-oxobutanoic acid <=> L-Valine. L-Valine + 2-Oxoglutarate <=> 3-Methyl-2-oxobutanoic acid + L-Glutamate (R01214, EC 2.6.1.42). Catalysed by branched-chain amino acid aminotransferase: M5E07_13615.
Step 6: New starting compound: 2-Oxobutanoate <=> (S)-2-Aceto-2-hydroxybutanoate. Pyruvate + 2-Oxobutanoate <=> (S)-2-Aceto-2-hydroxybutanoate + CO2 (R08648, EC 2.2.1.6). Catalysed by acetolactate synthase I/II/III large subunit: M5E07_02320; acetolactate synthase I/III small subunit: ilvN.
Step 7: (S)-2-Aceto-2-hydroxybutanoate <=> (R)-3-Hydroxy-3-methyl-2-oxopentanoate (R05069, EC 1.1.1.86). Catalysed by ketol-acid reductoisomerase: ilvC.
Step 8: (R)-3-Hydroxy-3-methyl-2-oxopentanoate <=> (R)-2,3-Dihydroxy-3-methylpentanoate. (R)-2,3-Dihydroxy-3-methylpentanoate + NADP+ <=> (R)-3-Hydroxy-3-methyl-2-oxopentanoate + NADPH + H+ (R05068, EC 1.1.1.86). Catalysed by ketol-acid reductoisomerase: ilvC.
Step 9: (R)-2,3-Dihydroxy-3-methylpentanoate <=> (S)-3-Methyl-2-oxopentanoic acid. (R)-2,3-Dihydroxy-3-methylpentanoate <=> (S)-3-Methyl-2-oxopentanoic acid + H2O (R05070, EC 4.2.1.9). Catalysed by dihydroxy-acid dehydratase: ilvD.
Step 10: (S)-3-Methyl-2-oxopentanoic acid <=> L-Isoleucine. L-Isoleucine + 2-Oxoglutarate <=> (S)-3-Methyl-2-oxopentanoic acid + L-Glutamate (R02199, EC 2.6.1.42). Catalysed by branched-chain amino acid aminotransferase: M5E07_13615.

[Reaction sequence 2]
Step 1: 5-Phospho-alpha-D-ribose 1-diphosphate <=> 1-(5-Phospho-D-ribosyl)-ATP. 1-(5-Phospho-D-ribosyl)-ATP + Diphosphate <=> ATP + 5-Phospho-alpha-D-ribose 1-diphosphate (R01071, EC 2.4.2.17). Catalysed by ATP phosphoribosyltransferase: hisG (M5E07_03040); ATP phosphoribosyltransferase regulatory subunit: M5E07_06175.
Step 2: 1-(5-Phospho-D-ribosyl)-ATP <=> Phosphoribosyl-AMP. 1-(5-Phospho-D-ribosyl)-ATP + H2O <=> Phosphoribosyl-AMP + Diphosphate (R04035, EC 3.6.1.31). Catalysed by phosphoribosyl-AMP cyclohydrolase / phosphoribosyl-ATP pyrophosphohydrolase: hisIE (M5E07_14520).
Step 3: Phosphoribosyl-AMP <=> 5-(5-Phospho-D-ribosylaminoformimino)-1-(5-phosphoribosyl)-imidazole-4-carboxamide. Phosphoribosyl-AMP + H2O <=> 5-(5-Phospho-D-ribosylaminoformimino)-1-(5-phosphoribosyl)-imidazole-4-carboxamide (R04037, EC 3.5.4.19). Catalysed by phosphoribosyl-AMP cyclohydrolase / phosphoribosyl-ATP pyrophosphohydrolase: hisIE.
Step 4: 5-(5-Phospho-D-ribosylaminoformimino)-1-(5-phosphoribosyl)-imidazole-4-carboxamide <=> N-(5'-Phospho-D-1'-ribulosylformimino)-5-amino-1-(5''-phospho-D-ribosyl)-4-imidazolecarboxamide (R04640, EC 5.3.1.16). Catalysed by phosphoribosylformimino-5-aminoimidazole carboxamide ribotide isomerase: hisA (M5E07_01010).
Step 5: N-(5'-Phospho-D-1'-ribulosylformimino)-5-amino-1-(5''-phospho-D-ribosyl)-4-imidazolecarboxamide <=> D-erythro-1-(Imidazol-4-yl)glycerol 3-phosphate. N-(5'-Phospho-D-1'-ribulosylformimino)-5-amino-1-(5''-phospho-D-ribosyl)-4-imidazolecarboxamide + L-Glutamine <=> D-erythro-1-(Imidazol-4-yl)glycerol 3-phosphate + 1-(5'-Phosphoribosyl)-5-amino-4-imidazolecarboxamide + L-Glutamate (R04558, EC 4.3.2.10). Catalysed by imidazole glycerol-phosphate synthase subunit HisF: hisF (M5E07_00965); imidazole glycerol-phosphate synthase subunit HisH: hisH (M5E07_01020).
Step 6: D-erythro-1-(Imidazol-4-yl)glycerol 3-phosphate <=> 3-(Imidazol-4-yl)-2-oxopropyl phosphate. D-erythro-1-(Imidazol-4-yl)glycerol 3-phosphate <=> 3-(Imidazol-4-yl)-2-oxopropyl phosphate + H2O (R03457, EC 4.2.1.19). Catalysed by imidazoleglycerol-phosphate dehydratase: hisB (M5E07_01025).
Step 7: 3-(Imidazol-4-yl)-2-oxopropyl phosphate <=> L-Histidinol phosphate. L-Histidinol phosphate + 2-Oxoglutarate <=> 3-(Imidazol-4-yl)-2-oxopropyl phosphate + L-Glutamate (R03243, EC 2.6.1.9). Catalysed by histidinol-phosphate aminotransferase: hisC (M5E07_03055).
Step 8: L-Histidinol phosphate <=> L-Histidinol. L-Histidinol phosphate + H2O <=> L-Histidinol + Orthophosphate (R03013, EC 3.1.3.15). Catalysed by histidinol-phosphatase: M5E07_14060.
Step 9: L-Histidinol <=> L-Histidinal. L-Histidinol + NAD+ <=> L-Histidinal + NADH + H+ (R03012, EC 1.1.1.23). Catalysed by histidinol dehydrogenase: hisD (M5E07_03050).
Step 10: L-Histidinal <=> L-Histidine. L-Histidinal + H2O + NAD+ <=> L-Histidine + NADH + H+ (R01163, EC 1.1.1.23). Catalysed by histidinol dehydrogenase: hisD.

[Reaction sequence 3]
Step 1: L-Glutamate <=> L-Glutamyl-tRNA(Glu). tRNA(Glu) + L-Glutamate + ATP <=> L-Glutamyl-tRNA(Glu) + Diphosphate + AMP (R05578, EC 6.1.1.17). Catalysed by glutamyl-tRNA synthetase: gltX (M5E07_01150).
Step 2: L-Glutamyl-tRNA(Glu) <=> (S)-4-Amino-5-oxopentanoate. L-Glutamyl-tRNA(Glu) + NADPH + H+ <=> (S)-4-Amino-5-oxopentanoate + tRNA(Glu) + NADP+ (R04109, EC 1.2.1.70). Catalysed by glutamyl-tRNA reductase: hemA (M5E07_11920).
Step 3: (S)-4-Amino-5-oxopentanoate <=> 5-Aminolevulinate. 5-Aminolevulinate <=> (S)-4-Amino-5-oxopentanoate (R02272, EC 5.4.3.8). Catalysed by glutamate-1-semialdehyde 2,1-aminomutase: hemL (M5E07_10865).
Step 4: 5-Aminolevulinate <=> Porphobilinogen. 2 5-Aminolevulinate <=> Porphobilinogen + 2 H2O (R00036, EC 4.2.1.24). Catalysed by porphobilinogen synthase: hemB (M5E07_03475).
Step 5: Porphobilinogen <=> Hydroxymethylbilane. 4 Porphobilinogen + H2O <=> Hydroxymethylbilane + 4 Ammonia (R00084, EC 2.5.1.61). Catalysed by hydroxymethylbilane synthase: hemC (M5E07_14960).
Step 6: Hydroxymethylbilane <=> Uroporphyrinogen III. Hydroxymethylbilane <=> Uroporphyrinogen III + H2O (R03165, EC 4.2.1.75). Catalysed by uroporphyrinogen-III synthase: M5E07_14955.
Step 7: Uroporphyrinogen III <=> Coproporphyrinogen III. Uroporphyrinogen III <=> Coproporphyrinogen III + 4 CO2 (R03197, EC 4.1.1.37). Catalysed by uroporphyrinogen decarboxylase: hemE (M5E07_04780), hemE (M5E07_08355).
Step 8: Coproporphyrinogen III <=> Protoporphyrinogen IX. Coproporphyrinogen III + Oxygen <=> Protoporphyrinogen IX + 2 CO2 + 2 H2O (R03220, EC 1.3.3.3). Catalysed by coproporphyrinogen III oxidase: hemF (M5E07_01555). Alternatively: Coproporphyrinogen III + 2 S-Adenosyl-L-methionine <=> Protoporphyrinogen IX + 2 CO2 + 2 L-Methionine + 2 5'-Deoxyadenosine (R06895, EC 1.3.98.3). Catalysed by oxygen-independent coproporphyrinogen III oxidase: hemN (M5E07_01560).
Step 9: Protoporphyrinogen IX => Protoporphyrin. Protoporphyrinogen IX + 3 Acceptor <=> Protoporphyrin + 3 Reduced acceptor (R12605, EC 1.3.99.-). Catalysed by protoporphyrinogen IX oxidase: M5E07_03280.
Step 10: Protoporphyrin <=> Heme. Protoporphyrin + Fe2+ <=> Heme + 2 H+ (R00310, EC 4.98.1.1). Catalysed by protoporphyrin/coproporphyrin ferrochelatase: hemH (M5E07_14360).

[Reaction sequence 4]
Step 1: L-Glutamyl-tRNA(Glu) <=> (S)-4-Amino-5-oxopentanoate. Reaction R04109 (hemA), as in step 2 of reaction sequence 3.
Step 2: (S)-4-Amino-5-oxopentanoate <=> 5-Aminolevulinate. Reaction R02272 (hemL), as in step 3 of reaction sequence 3.
Step 3: 5-Aminolevulinate <=> Porphobilinogen. Reaction R00036 (hemB), as in step 4 of reaction sequence 3.
Step 4: Porphobilinogen <=> Hydroxymethylbilane. Reaction R00084 (hemC), as in step 5 of reaction sequence 3.
Step 5: Hydroxymethylbilane <=> Uroporphyrinogen III. Reaction R03165 (M5E07_14955), as in step 6 of reaction sequence 3.
Step 6: Uroporphyrinogen III <=> Precorrin 2. 2 S-Adenosyl-L-methionine + Uroporphyrinogen III <=> 2 S-Adenosyl-L-homocysteine + Precorrin 2 (R03194, EC 2.1.1.107). Catalysed by uroporphyrin-III C-methyltransferase / precorrin-2 dehydrogenase / sirohydrochlorin ferrochelatase: cysG (M5E07_12075).
Step 7: Precorrin 2 <=> Sirohydrochlorin. Precorrin 2 + NAD+ <=> Sirohydrochlorin + NADH + H+ (R03947, EC 1.3.1.76). Catalysed by uroporphyrin-III C-methyltransferase / precorrin-2 dehydrogenase / sirohydrochlorin ferrochelatase: cysG.
Step 8: Sirohydrochlorin <=> Siroheme. Siroheme + 2 H+ <=> Fe2+ + Sirohydrochlorin (R02864, EC 4.99.1.4). Catalysed by uroporphyrin-III C-methyltransferase / precorrin-2 dehydrogenase / sirohydrochlorin ferrochelatase: cysG.

[Reaction sequence 5]
Step 1: Phosphoenolpyruvate + D-Erythrose 4-phosphate <=> 2-Dehydro-3-deoxy-D-arabino-heptonate 7-phosphate. Phosphoenolpyruvate + D-Erythrose 4-phosphate + H2O <=> 2-Dehydro-3-deoxy-D-arabino-heptonate 7-phosphate + Orthophosphate (R01826, EC 2.5.1.54). Catalysed by 3-deoxy-7-phosphoheptulonate synthase: M5E07_07875, M5E07_08870.
Step 2: 2-Dehydro-3-deoxy-D-arabino-heptonate 7-phosphate <=> 3-Dehydroquinate. 2-Dehydro-3-deoxy-D-arabino-heptonate 7-phosphate <=> 3-Dehydroquinate + Orthophosphate (R03083, EC 4.2.3.4). Catalysed by 3-dehydroquinate synthase: aroB (M5E07_01235).
Step 3: 3-Dehydroquinate <=> 3-Dehydroshikimate. 3-Dehydroquinate <=> 3-Dehydroshikimate + H2O (R03084, EC 4.2.1.10). Catalysed by 3-dehydroquinate dehydratase I: aroD (M5E07_10095); 3-dehydroquinate dehydratase II: aroQ (M5E07_07745).
Step 4: 3-Dehydroshikimate <=> Shikimate. Shikimate + NADP+ <=> 3-Dehydroshikimate + NADPH + H+ (R02413, EC 1.1.1.25). Catalysed by shikimate dehydrogenase: aroE (M5E07_01545).
Step 5: Shikimate <=> Shikimate 3-phosphate. ATP + Shikimate <=> ADP + Shikimate 3-phosphate (R02412, EC 2.7.1.71). Catalysed by shikimate kinase: aroK (M5E07_01230).
Step 6: Shikimate 3-phosphate <=> 5-O-(1-Carboxyvinyl)-3-phosphoshikimate. Phosphoenolpyruvate + Shikimate 3-phosphate <=> Orthophosphate + 5-O-(1-Carboxyvinyl)-3-phosphoshikimate (R03460, EC 2.5.1.19). Catalysed by cyclohexadieny/prephenate dehydrogenase / 3-phosphoshikimate 1-carboxyvinyltransferase: M5E07_10645.
Step 7: 5-O-(1-Carboxyvinyl)-3-phosphoshikimate <=> Chorismate. 5-O-(1-Carboxyvinyl)-3-phosphoshikimate <=> Chorismate + Orthophosphate (R01714, EC 4.2.3.5). Catalysed by chorismate synthase: aroC (M5E07_08795).

[Reaction sequence 6]
Step 1: Chorismate <=> Anthranilate. Chorismate + Ammonia <=> Anthranilate + Pyruvate + H2O (R00985, EC 4.1.3.27). Catalysed by anthranilate synthase component I: trpE (M5E07_14905); anthranilate synthase component II: M5E07_04835. Alternatively: Chorismate + L-Glutamine <=> Anthranilate + Pyruvate + L-Glutamate (R00986, EC 4.1.3.27). Catalysed by anthranilate synthase component I: trpE; anthranilate synthase component II: M5E07_04835.
Step 2: Anthranilate <=> N-(5-Phospho-D-ribosyl)anthranilate. N-(5-Phospho-D-ribosyl)anthranilate + Diphosphate <=> Anthranilate + 5-Phospho-alpha-D-ribose 1-diphosphate (R01073, EC 2.4.2.18). Catalysed by anthranilate phosphoribosyltransferase: trpD (M5E07_04830).
Step 3: N-(5-Phospho-D-ribosyl)anthranilate <=> 1-(2-Carboxyphenylamino)-1-deoxy-D-ribulose 5-phosphate (R03509, EC 5.3.1.24). Catalysed by phosphoribosylanthranilate isomerase: M5E07_13470.
Step 4: 1-(2-Carboxyphenylamino)-1-deoxy-D-ribulose 5-phosphate <=> Indoleglycerol phosphate. 1-(2-Carboxyphenylamino)-1-deoxy-D-ribulose 5-phosphate <=> Indoleglycerol phosphate + CO2 + H2O (R03508, EC 4.1.1.48). Catalysed by indole-3-glycerol phosphate synthase: trpC (M5E07_04825).
Step 5: Indoleglycerol phosphate <=> L-Tryptophan. L-Serine + Indoleglycerol phosphate <=> L-Tryptophan + D-Glyceraldehyde 3-phosphate + H2O (R02722, EC 4.2.1.20). Catalysed by tryptophan synthase alpha chain: trpA (M5E07_03685), trpA (M5E07_13435); tryptophan synthase beta chain: trpB (M5E07_03680), trpB (M5E07_07630), trpB (M5E07_13465).

[Reaction sequence 7]
Step 1: Acetyl-CoA + Oxaloacetate <=> Citrate. Citrate + CoA <=> Acetyl-CoA + H2O + Oxaloacetate (R00351, EC 2.3.3.1, 2.3.3.5). Catalysed by citrate synthase: gltA (M5E07_11835); 2-methylcitrate synthase: prpC (M5E07_11565).
Step 2: Citrate <=> cis-Aconitate. Citrate <=> cis-Aconitate + H2O (R01325, EC 4.2.1.3). Catalysed by aconitate hydratase 2 / 2-methylisocitrate dehydratase: M5E07_07205; aconitate hydratase A / 2-methylisocitrate dehydratase: acnA (M5E07_02585).
Step 3: cis-Aconitate <=> Isocitrate. Isocitrate <=> cis-Aconitate + H2O (R01900, EC 4.2.1.3). Catalysed by aconitate hydratase 2 / 2-methylisocitrate dehydratase: M5E07_07205; aconitate hydratase A / 2-methylisocitrate dehydratase: acnA.
Step 4: Isocitrate <=> Glyoxylate. Isocitrate <=> Succinate + Glyoxylate (R00479, EC 4.1.3.1). Catalysed by isocitrate/methylisocitrate lyase: M5E07_05045.
Step 5: Acetyl-CoA + Glyoxylate <=> (S)-Malate. (S)-Malate + CoA <=> Acetyl-CoA + H2O + Glyoxylate (R00472, EC 2.3.3.9). Catalysed by malate synthase: M5E07_09575.
Step 6: (S)-Malate <=> Oxaloacetate. (S)-Malate + NAD+ <=> Oxaloacetate + NADH + H+ (R00342, EC 1.1.1.37). Catalysed by malate dehydrogenase: M5E07_02070.

[Reaction sequence 8]
Step 1: L-Aspartate <=> 4-Phospho-L-aspartate. ATP + L-Aspartate <=> ADP + 4-Phospho-L-aspartate (R00480, EC 2.7.2.4). Catalysed by aspartate kinase: M5E07_06135.
Step 2: 4-Phospho-L-aspartate <=> L-Aspartate 4-semialdehyde. L-Aspartate 4-semialdehyde + Orthophosphate + NADP+ <=> 4-Phospho-L-aspartate + NADPH + H+ (R02291, EC 1.2.1.11). Catalysed by aspartate-semialdehyde dehydrogenase: asd (M5E07_13985).
Step 3: L-Aspartate 4-semialdehyde <=> L-Homoserine. L-Homoserine + NAD+ <=> L-Aspartate 4-semialdehyde + NADH + H+ (R01773, EC 1.1.1.3). Catalysed by homoserine dehydrogenase: M5E07_15060. Alternatively: L-Homoserine + NADP+ <=> L-Aspartate 4-semialdehyde + NADPH + H+ (R01775, EC 1.1.1.3). Catalysed by homoserine dehydrogenase: M5E07_15060.
Step 4: L-Homoserine <=> O-Phospho-L-homoserine. ATP + L-Homoserine <=> ADP + O-Phospho-L-homoserine (R01771, EC 2.7.1.39). Catalysed by phosphoserine / homoserine phosphotransferase: thrH (M5E07_12930); homoserine kinase type II: M5E07_00970.
Step 5: O-Phospho-L-homoserine <=> L-Threonine. O-Phospho-L-homoserine + H2O <=> L-Threonine + Orthophosphate (R01466, EC 4.2.3.1). Catalysed by threonine synthase: thrC (M5E07_15065).

[Reaction sequence 9]
Step 1: 3-Methyl-2-oxobutanoic acid + Acetyl-CoA <=> alpha-Isopropylmalate. alpha-Isopropylmalate + CoA <=> Acetyl-CoA + 3-Methyl-2-oxobutanoic acid + H2O (R01213, EC 2.3.3.13). Catalysed by 2-isopropylmalate synthase: leuA (M5E07_13740).
Step 2: alpha-Isopropylmalate <=> (2R,3S)-3-Isopropylmalate. alpha-Isopropylmalate <=> 2-Isopropylmaleate + H2O (R03968, EC 4.2.1.33). Catalysed by 3-isopropylmalate/(R)-2-methylmalate dehydratase large subunit: leuC (M5E07_14040); 3-isopropylmalate/(R)-2-methylmalate dehydratase small subunit: leuD (M5E07_14035). Then: (2R,3S)-3-Isopropylmalate <=> 2-Isopropylmaleate + H2O (R04001, EC 4.2.1.33). Catalysed by 3-isopropylmalate/(R)-2-methylmalate dehydratase large subunit: leuC; 3-isopropylmalate/(R)-2-methylmalate dehydratase small subunit: leuD.
Step 3: (2R,3S)-3-Isopropylmalate => 4-Methyl-2-oxopentanoate. (2R,3S)-3-Isopropylmalate + NAD+ <=> (2S)-2-Isopropyl-3-oxosuccinate + NADH + H+ (R04426, EC 1.1.1.85). Catalysed by 3-isopropylmalate dehydrogenase: leuB (M5E07_14025). Then: 4-Methyl-2-oxopentanoate + CO2 <=> (2S)-2-Isopropyl-3-oxosuccinate (R01652). Non-enzymatic.

[Reaction sequence 10]
Step 1: Chorismate <=> Prephenate (R01715, EC 5.4.99.5). Catalysed by chorismate mutase / prephenate dehydratase: pheA (M5E07_10650).
Step 2: Prephenate <=> Phenylpyruvate. Prephenate <=> Phenylpyruvate + H2O + CO2 (R01373, EC 4.2.1.51). Catalysed by chorismate mutase / prephenate dehydratase: pheA.
Step 3: Phenylpyruvate <=> L-Phenylalanine. L-Phenylalanine + 2-Oxoglutarate <=> Phenylpyruvate + L-Glutamate (R00694, EC 2.6.1.1, 2.6.1.57, 2.6.1.9). Catalysed by aspartate aminotransferase: M5E07_05345; histidinol-phosphate aminotransferase: hisC; aromatic-amino-acid transaminase: M5E07_02520.

[Reaction sequence 11]
Step 1: Chorismate <=> Prephenate. Reaction R01715 (pheA), as in step 1 of reaction sequence 10.
Step 2: Prephenate <=> L-Arogenate. Oxaloacetate + L-Arogenate <=> L-Aspartate + Prephenate (R01731, EC 2.6.1.57). Catalysed by aromatic-amino-acid transaminase: M5E07_02520.
Step 3: L-Arogenate <=> L-Tyrosine. L-Arogenate + NAD+ <=> L-Tyrosine + CO2 + NADH + H+ (R00732, EC 1.3.1.43). Catalysed by cyclohexadieny/prephenate dehydrogenase / 3-phosphoshikimate 1-carboxyvinyltransferase: M5E07_10645.

[Reaction sequence 12]
Step 1: L-Serine <=> O-Acetyl-L-serine. L-Serine + Acetyl-CoA <=> O-Acetyl-L-serine + CoA (R00586, EC 2.3.1.30). Catalysed by serine O-acetyltransferase: cysE (M5E07_10245).
Step 2: O-Acetyl-L-serine + Hydrogen sulfide <=> L-Cysteine. O-Acetyl-L-serine + Hydrogen sulfide <=> L-Cysteine + Acetate (R00897, EC 2.5.1.47). Catalysed by cysteine synthase: cysK (M5E07_08010).

[Reaction sequence 13 (genes listed for only part of it)]
Step 1: GTP <=> 2,5-Diamino-6-(5-phospho-D-ribosylamino)pyrimidin-4(3H)-one. GTP + 4 H2O <=> Formate + 2,5-Diamino-6-(5-phospho-D-ribosylamino)pyrimidin-4(3H)-one + 2 Orthophosphate (R00425, EC 3.5.4.25). Catalysed by GTP cyclohydrolase II: ribA (M5E07_01565), ribA (M5E07_03690); 3,4-dihydroxy 2-butanone 4-phosphate synthase / GTP cyclohydrolase II: ribBA (M5E07_15660).
Step 2: 2,5-Diamino-6-(5-phospho-D-ribosylamino)pyrimidin-4(3H)-one <=> 5-Amino-6-(5'-phosphoribosylamino)uracil. 2,5-Diamino-6-(5-phospho-D-ribosylamino)pyrimidin-4(3H)-one + H2O <=> 5-Amino-6-(5'-phosphoribosylamino)uracil + Ammonia (R03459, EC 3.5.4.26). Catalysed by diaminohydroxyphosphoribosylaminopyrimidine deaminase / 5-amino-6-(5-phosphoribosylamino)uracil reductase: ribD (M5E07_15155).
Step 3: 5-Amino-6-(5'-phosphoribosylamino)uracil <=> 5-Amino-6-(5'-phospho-D-ribitylamino)uracil. 5-Amino-6-(5'-phospho-D-ribitylamino)uracil + NADP+ <=> 5-Amino-6-(5'-phosphoribosylamino)uracil + NADPH + H+ (R03458, EC 1.1.1.193). Catalysed by diaminohydroxyphosphoribosylaminopyrimidine deaminase / 5-amino-6-(5-phosphoribosylamino)uracil reductase: ribD.
Step 4: 5-Amino-6-(5'-phospho-D-ribitylamino)uracil <=> 5-Amino-6-(1-D-ribitylamino)uracil. Reaction R07280. No gene is listed for this step.
Step 5: New starting compound: D-Ribulose 5-phosphate <=> L-3,4-Dihydroxybutan-2-one 4-phosphate. D-Ribulose 5-phosphate <=> L-3,4-Dihydroxybutan-2-one 4-phosphate + Formate (R07281, EC 4.1.99.12). Catalysed by 3,4-dihydroxy 2-butanone 4-phosphate synthase: ribB (M5E07_11980); 3,4-dihydroxy 2-butanone 4-phosphate synthase / GTP cyclohydrolase II: ribBA.
Step 6: 5-Amino-6-(1-D-ribitylamino)uracil + L-3,4-Dihydroxybutan-2-one 4-phosphate <=> 6,7-Dimethyl-8-(D-ribityl)lumazine. 5-Amino-6-(1-D-ribitylamino)uracil + L-3,4-Dihydroxybutan-2-one 4-phosphate <=> 6,7-Dimethyl-8-(D-ribityl)lumazine + 2 H2O + Orthophosphate (R04457, EC 2.5.1.78). Catalysed by 6,7-dimethyl-8-ribityllumazine synthase: ribE (M5E07_15665).
Step 7: 6,7-Dimethyl-8-(D-ribityl)lumazine <=> Riboflavin. 2 6,7-Dimethyl-8-(D-ribityl)lumazine <=> Riboflavin + 5-Amino-6-(1-D-ribitylamino)uracil (R00066, EC 2.5.1.9). Catalysed by riboflavin synthase: M5E07_15145.
Step 8: Riboflavin <=> FMN. ATP + Riboflavin <=> ADP + FMN (R00549, EC 2.7.1.26). Catalysed by riboflavin kinase / FMN adenylyltransferase: ribF (M5E07_16015).
Step 9: FMN <=> FAD. ATP + FMN <=> Diphosphate + FAD (R00161, EC 2.7.7.2). Catalysed by riboflavin kinase / FMN adenylyltransferase: ribF.

[Reaction sequence 14 (genes listed for only part of it)]
Step 1: Chorismate <=> 4-Hydroxybenzoate. 4-Hydroxybenzoate + Pyruvate <=> Chorismate (R01302, EC 4.1.3.40). Catalysed by chorismate lyase: M5E07_11435.
Step 2: 4-Hydroxybenzoate + all-trans-Polyprenyl diphosphate <=> 4-Hydroxy-3-polyprenylbenzoate. all-trans-Polyprenyl diphosphate + 4-Hydroxybenzoate <=> 4-Hydroxy-3-polyprenylbenzoate + Diphosphate (R05000, EC 2.5.1.39). Catalysed by 4-hydroxybenzoate polyprenyltransferase: ubiA (M5E07_11430).
Step 3: 4-Hydroxy-3-polyprenylbenzoate <=> 2-Polyprenylphenol. Reaction R04985. No gene is listed for this step.
Step 4: 2-Polyprenylphenol <=> 2-Polyprenyl-6-hydroxyphenol. 2-Polyprenylphenol + NADPH + H+ + Oxygen <=> 2-Polyprenyl-6-hydroxyphenol + NADP+ + H2O (R08768, EC 1.14.13.240). Catalysed by 2-polyprenylphenol 6-hydroxylase: M5E07_04365.
Step 5: 2-Polyprenyl-6-hydroxyphenol <=> 2-Polyprenyl-6-methoxyphenol. 2-Polyprenyl-6-hydroxyphenol + S-Adenosyl-L-methionine <=> 2-Polyprenyl-6-methoxyphenol + S-Adenosyl-L-homocysteine (R08769, EC 2.1.1.222). Catalysed by 2-polyprenyl-6-hydroxyphenyl methylase / 3-demethylubiquinone-9 3-methyltransferase: ubiG (M5E07_15940).
Step 6: 2-Polyprenyl-6-methoxyphenol <=> 2-Methoxy-6-all-trans-polyprenyl-1,4-benzoquinol. 2-Polyprenyl-6-methoxyphenol + Oxygen <=> 2-Methoxy-6-all-trans-polyprenyl-1,4-benzoquinol + H2O (R12658, EC 1.14.13.-). Catalysed by 2-octaprenyl-6-methoxyphenol hydroxylase: ubiH (M5E07_04360).
Step 7: 2-Methoxy-6-all-trans-polyprenyl-1,4-benzoquinol <=> 5-Methoxy-2-methyl-3-(all-trans-polyprenyl)benzene-1,4-diol. S-Adenosyl-L-methionine + 2-Methoxy-6-all-trans-polyprenyl-1,4-benzoquinol <=> S-Adenosyl-L-homocysteine + 5-Methoxy-2-methyl-3-(all-trans-polyprenyl)benzene-1,4-diol (R09737, EC 2.1.1.201). Catalysed by demethylmenaquinone methyltransferase / 2-methoxy-6-polyprenyl-1,4-benzoquinol methylase: ubiE (M5E07_14500).
Step 8: 5-Methoxy-2-methyl-3-(all-trans-polyprenyl)benzene-1,4-diol <=> 3-Demethylubiquinol. 5-Methoxy-2-methyl-3-(all-trans-polyprenyl)benzene-1,4-diol + Reduced acceptor + Oxygen <=> 3-Demethylubiquinol + Acceptor + H2O (R12067, EC 1.14.99.60). Catalysed by 3-demethoxyubiquinol 3-hydroxylase: coq7 (M5E07_07155).
Step 9: 3-Demethylubiquinol <=> Ubiquinol. S-Adenosyl-L-methionine + 3-Demethylubiquinol <=> S-Adenosyl-L-homocysteine + Ubiquinol (R12657, EC 2.1.1.64). Catalysed by 2-polyprenyl-6-hydroxyphenyl methylase / 3-demethylubiquinone-9 3-methyltransferase: ubiG.

[Reaction sequence 15 (genes listed for only part of it)]
Step 1: D-Glyceraldehyde 3-phosphate + Pyruvate <=> 1-Deoxy-D-xylulose 5-phosphate. Pyruvate + D-Glyceraldehyde 3-phosphate <=> 1-Deoxy-D-xylulose 5-phosphate + CO2 (R05636, EC 2.2.1.7). Catalysed by 1-deoxy-D-xylulose-5-phosphate synthase: dxs (M5E07_01570).
Step 2: 1-Deoxy-D-xylulose 5-phosphate <=> 2-C-Methyl-D-erythritol 4-phosphate. 2-C-Methyl-D-erythritol 4-phosphate + NADP+ <=> 1-Deoxy-D-xylulose 5-phosphate + NADPH + H+ (R05688, EC 1.1.1.267). Catalysed by 1-deoxy-D-xylulose-5-phosphate reductoisomerase: ispC (M5E07_09145).
Step 3: 2-C-Methyl-D-erythritol 4-phosphate <=> 4-(Cytidine 5'-diphospho)-2-C-methyl-D-erythritol. 2-C-Methyl-D-erythritol 4-phosphate + CTP <=> 4-(Cytidine 5'-diphospho)-2-C-methyl-D-erythritol + Diphosphate (R05633, EC 2.7.7.60). Catalysed by 2-C-methyl-D-erythritol 4-phosphate cytidylyltransferase: ispD (M5E07_08900).
Step 4: 4-(Cytidine 5'-diphospho)-2-C-methyl-D-erythritol <=> 2-Phospho-4-(cytidine 5'-diphospho)-2-C-methyl-D-erythritol. 4-(Cytidine 5'-diphospho)-2-C-methyl-D-erythritol + ATP <=> 2-Phospho-4-(cytidine 5'-diphospho)-2-C-methyl-D-erythritol + ADP (R05634, EC 2.7.1.148). Catalysed by 4-diphosphocytidyl-2-C-methyl-D-erythritol kinase: ispE (M5E07_11935).
Step 5: 2-Phospho-4-(cytidine 5'-diphospho)-2-C-methyl-D-erythritol <=> 2-C-Methyl-D-erythritol 2,4-cyclodiphosphate. 2-Phospho-4-(cytidine 5'-diphospho)-2-C-methyl-D-erythritol <=> 2-C-Methyl-D-erythritol 2,4-cyclodiphosphate + CMP (R05637, EC 4.6.1.12). Catalysed by 2-C-methyl-D-erythritol 2,4-cyclodiphosphate synthase: ispF (M5E07_08880).
Step 6: 2-C-Methyl-D-erythritol 2,4-cyclodiphosphate <=> 1-Hydroxy-2-methyl-2-butenyl 4-diphosphate. 2-C-Methyl-D-erythritol 2,4-cyclodiphosphate + 2 Reduced ferredoxin <=> 1-Hydroxy-2-methyl-2-butenyl 4-diphosphate + H2O + 2 Oxidized ferredoxin (R08689, EC 1.17.7.1). Catalysed by (E)-4-hydroxy-3-methylbut-2-enyl-diphosphate synthase: ispG (M5E07_02390). Alternatively: 1-Hydroxy-2-methyl-2-butenyl 4-diphosphate + H2O + Oxidized flavodoxin <=> 2-C-Methyl-D-erythritol 2,4-cyclodiphosphate + Reduced flavodoxin (R10859, EC 1.17.7.3). Catalysed by (E)-4-hydroxy-3-methylbut-2-enyl-diphosphate synthase: ispG.
Step 7: 1-Hydroxy-2-methyl-2-butenyl 4-diphosphate <=> Isopentenyl diphosphate. 1-Hydroxy-2-methyl-2-butenyl 4-diphosphate + 2 Reduced ferredoxin + 2 H+ <=> Isopentenyl diphosphate + 2 Oxidized ferredoxin + H2O (R05884, EC 1.17.7.4). Catalysed by 4-hydroxy-3-methylbut-2-en-1-yl diphosphate reductase: ispH (M5E07_01325).
Step 8: Isopentenyl diphosphate <=> Dimethylallyl diphosphate. Reaction R01123. No gene is listed for this step.

[Reaction sequence 16 (genes listed for only part of it)]
Step 1: L-Aspartate <=> 4-Phospho-L-aspartate. Reaction R00480 (M5E07_06135), as in step 1 of reaction sequence 8.
Step 2: 4-Phospho-L-aspartate <=> L-Aspartate 4-semialdehyde. Reaction R02291 (asd), as in step 2 of reaction sequence 8.
Step 3: L-Aspartate 4-semialdehyde <=> (2S,4S)-4-Hydroxy-2,3,4,5-tetrahydrodipicolinate. L-Aspartate 4-semialdehyde + Pyruvate <=> (2S,4S)-4-Hydroxy-2,3,4,5-tetrahydrodipicolinate + H2O (R10147, EC 4.3.3.7). Catalysed by 4-hydroxy-tetrahydrodipicolinate synthase: dapA (M5E07_00280).
Step 4: (2S,4S)-4-Hydroxy-2,3,4,5-tetrahydrodipicolinate <=> 2,3,4,5-Tetrahydrodipicolinate. 2,3,4,5-Tetrahydrodipicolinate + NAD+ + H2O <=> (2S,4S)-4-Hydroxy-2,3,4,5-tetrahydrodipicolinate + NADH + H+ (R04198, EC 1.17.1.8). Catalysed by 4-hydroxy-tetrahydrodipicolinate reductase: dapB (M5E07_00150). Alternatively: 2,3,4,5-Tetrahydrodipicolinate + NADP+ + H2O <=> (2S,4S)-4-Hydroxy-2,3,4,5-tetrahydrodipicolinate + NADPH + H+ (R04199, EC 1.17.1.8). Catalysed by 4-hydroxy-tetrahydrodipicolinate reductase: dapB.
Step 5: 2,3,4,5-Tetrahydrodipicolinate <=> LL-2,6-Diaminoheptanedioate. Reaction R07613. No gene is listed for this step.
Step 6: LL-2,6-Diaminoheptanedioate <=> meso-2,6-Diaminoheptanedioate (R02735, EC 5.1.1.7). Catalysed by diaminopimelate epimerase: dapF (M5E07_11370).
Step 7: meso-2,6-Diaminoheptanedioate <=> L-Lysine. meso-2,6-Diaminoheptanedioate <=> L-Lysine + CO2 (R00451, EC 4.1.1.20). Catalysed by diaminopimelate decarboxylase: lysA (M5E07_11375).

[Reaction sequence 17 (genes listed for only part of it)]
Step 1: Ammonia <=> L-Glutamine. ATP + L-Glutamate + Ammonia <=> ADP + Orthophosphate + L-Glutamine (R00253, EC 6.3.1.2). Catalysed by glutamine synthetase: glnA (M5E07_11445).
Step 2: L-Glutamine <=> Carbamoyl phosphate. 2 ATP + L-Glutamine + HCO3- + H2O <=> 2 ADP + Orthophosphate + L-Glutamate + Carbamoyl phosphate (R00575, EC 6.3.5.5). Catalysed by carbamoyl-phosphate synthase large subunit: carB (M5E07_04070); carbamoyl-phosphate synthase small subunit: carA (M5E07_04075).
Step 3: Carbamoyl phosphate <=> L-Citrulline. Carbamoyl phosphate + L-Ornithine <=> Orthophosphate + L-Citrulline (R01398, EC 2.1.3.3). Catalysed by ornithine carbamoyltransferase: argF (M5E07_08665).
Step 4: L-Citrulline <=> N-(L-Arginino)succinate. ATP + L-Citrulline + L-Aspartate <=> AMP + Diphosphate + N-(L-Arginino)succinate (R01954, EC 6.3.4.5). Catalysed by argininosuccinate synthase: argG (M5E07_04540).
Step 5: N-(L-Arginino)succinate <=> L-Arginine. N-(L-Arginino)succinate <=> Fumarate + L-Arginine (R01086, EC 4.3.2.1). Catalysed by argininosuccinate lyase: argH (M5E07_14975).
Step 6: L-Arginine <=> CO2 + Ammonia. Reaction R13308. No gene is listed for this step.

[Reaction sequence 18 (genes listed for only part of it)]
Step 1: L-Valine <=> 3-Methyl-2-oxobutanoic acid. Reaction R01214 (M5E07_13615), as in step 5 of reaction sequence 1.
Step 2: 3-Methyl-2-oxobutanoic acid <=> 2-Dehydropantoate. 5,10-Methylenetetrahydrofolate + 3-Methyl-2-oxobutanoic acid + H2O <=> Tetrahydrofolate + 2-Dehydropantoate (R01226, EC 2.1.2.11). Catalysed by 3-methyl-2-oxobutanoate hydroxymethyltransferase: panB (M5E07_02795).
Step 3: 2-Dehydropantoate <=> (R)-Pantoate. Reaction R02472. No gene is listed for this step.
Step 4: New starting compound: L-Aspartate <=> beta-Alanine. L-Aspartate <=> beta-Alanine + CO2 (R00489, EC 4.1.1.11). Catalysed by aspartate 1-decarboxylase: M5E07_11975.
Step 5: (R)-Pantoate + beta-Alanine <=> Pantothenate. ATP + (R)-Pantoate + beta-Alanine <=> AMP + Diphosphate + Pantothenate (R02473, EC 6.3.2.1). Catalysed by pantoate--beta-alanine ligase: panC (M5E07_02800).

[Reaction sequence 19 (genes listed for only part of it)]
Step 1: Dimethylallyl diphosphate + Isopentenyl diphosphate <=> Geranyl diphosphate. Dimethylallyl diphosphate + Isopentenyl diphosphate <=> Diphosphate + Geranyl diphosphate (R01658, EC 2.5.1.1). Catalysed by farnesyl diphosphate synthase: M5E07_12270.
Step 2: Geranyl diphosphate + Isopentenyl diphosphate <=> trans,trans-Farnesyl diphosphate. Geranyl diphosphate + Isopentenyl diphosphate <=> Diphosphate + trans,trans-Farnesyl diphosphate (R02003, EC 2.5.1.10). Catalysed by farnesyl diphosphate synthase: M5E07_12270.
Step 3: trans,trans-Farnesyl diphosphate + Isopentenyl diphosphate <=> Geranylgeranyl diphosphate. Reaction R02061. No gene is listed for this step.

[Further reactions]
3-Oxo-OPC8-CoA <=> OPC6-CoA. OPC6-CoA + Acetyl-CoA <=> CoA + 3-Oxo-OPC8-CoA (R07891, EC 2.3.1.16). Catalysed by acetyl-CoA acyltransferase: fadA (M5E07_14730).
3-Oxo-OPC6-CoA <=> OPC4-CoA. OPC4-CoA + Acetyl-CoA <=> CoA + 3-Oxo-OPC6-CoA (R07895, EC 2.3.1.16). Catalysed by acetyl-CoA acyltransferase: fadA.
3-Oxo-OPC4-CoA <=> (+)-7-Isojasmonic acid CoA. (+)-7-Isojasmonic acid CoA + Acetyl-CoA <=> CoA + 3-Oxo-OPC4-CoA (R07899, EC 2.3.1.16). Catalysed by acetyl-CoA acyltransferase: fadA.
Acetyl-CoA <=> Acetoacetyl-CoA. 2 Acetyl-CoA <=> CoA + Acetoacetyl-CoA (R00238, EC 2.3.1.16, 2.3.1.9). Catalysed by acetyl-CoA C-acetyltransferase: M5E07_07310, M5E07_11085, M5E07_13130, M5E07_13185; acetyl-CoA acyltransferase: fadA.
2-Phosphoglycolate <=> Glycolate. 2-Phosphoglycolate + H2O <=> Glycolate + Orthophosphate (R01334, EC 3.1.3.18). Catalysed by phosphoglycolate phosphatase: M5E07_03240, M5E07_14215, M5E07_14910.
Glycine <=> L-Serine. 5,10-Methylenetetrahydrofolate + Glycine + H2O <=> Tetrahydrofolate + L-Serine (R00945, EC 2.1.2.1). Catalysed by glycine hydroxymethyltransferase: M5E07_10880.
Hydroxypyruvate <=> D-Glycerate. D-Glycerate + NAD+ <=> Hydroxypyruvate + NADH + H+ (R01388, EC 1.1.1.29, 1.1.1.81). Catalysed by glycerate dehydrogenase: M5E07_14300; glyoxylate/hydroxypyruvate/2-ketogluconate reductase: M5E07_09945.
Hydroxypyruvate <=> D-Glycerate. D-Glycerate + NADP+ <=> Hydroxypyruvate + NADPH + H+ (R01392, EC 1.1.1.79, 1.1.1.81). Catalysed by glyoxylate/hydroxypyruvate/2-ketogluconate reductase: M5E07_09945.
Glycine <=> Ammonia. Glycine + Tetrahydrofolate + NAD+ <=> 5,10-Methylenetetrahydrofolate + Ammonia + CO2 + NADH + H+ (R01221, EC 1.4.1.27). Catalysed by dihydrolipoyl dehydrogenase: M5E07_02140, lpdA (M5E07_08460), lpdA (M5E07_11800); glycine cleavage system H protein: gcvH (M5E07_07885).
Demethylmenaquinol <=> Menaquinol. Demethylmenaquinol + S-Adenosyl-L-methionine <=> Menaquinol + S-Adenosyl-L-homocysteine (R09736, EC 2.1.1.163). Catalysed by demethylmenaquinone methyltransferase / 2-methoxy-6-polyprenyl-1,4-benzoquinol methylase: ubiE.
D-Mannose 6-phosphate <=> D-Mannose 1-phosphate (R01818, EC 5.4.2.8). Catalysed by phosphomannomutase: M5E07_15695; phosphomannomutase / phosphoglucomutase: M5E07_03400.
Anthraniloyl-CoA <=> 2-Methylquinolin-4-ol. Anthraniloyl-CoA + 2 Malonyl-CoA <=> 2-Methylquinolin-4-ol + 3 CO2 + 3 CoA (R12049, EC 2.3.1.-). Catalysed by acyl carrier protein: M5E07_05585, M5E07_05590, acpP (M5E07_12615).
Indoleglycerol phosphate <=> Indole. Indoleglycerol phosphate <=> Indole + D-Glyceraldehyde 3-phosphate (R02340, EC 4.2.1.20). Catalysed by tryptophan synthase alpha chain: trpA; tryptophan synthase beta chain: trpB.
L-Methionine <=> S-Adenosyl-L-methionine. Orthophosphate + Diphosphate + S-Adenosyl-L-methionine <=> ATP + L-Methionine + H2O (R00177, EC 2.5.1.6). Catalysed by S-adenosylmethionine synthetase: metK (M5E07_09865).
2-[(2-Aminoethylcarbamoyl)methyl]-2-hydroxybutanedioate <=> 2-[(L-Alanin-3-ylcarbamoyl)methyl]-3-(2-aminoethylcarbamoyl)-2-hydroxypropanoate. ATP + 2-[(2-Aminoethylcarbamoyl)methyl]-2-hydroxybutanedioate + L-2,3-Diaminopropanoate <=> AMP + Diphosphate + 2-[(L-Alanin-3-ylcarbamoyl)methyl]-3-(2-aminoethylcarbamoyl)-2-hydroxypropanoate (R12311, EC 6.3.2.55). Catalysed by 2-[(L-alanin-3-ylcarbamoyl)methyl]-3-(2-aminoethylcarbamoyl)-2-hydroxypropanoate/diaminobutyryl-citryl-ethanolamine synthase: M5E07_06425.
L-Arogenate <=> L-Phenylalanine. L-Arogenate <=> L-Phenylalanine + H2O + CO2 (R00691, EC 4.2.1.51). Catalysed by chorismate mutase / prephenate dehydratase: pheA.
3-Dehydroshikimate <=> 3,4-Dihydroxybenzoate. 3-Dehydroshikimate <=> 3,4-Dihydroxybenzoate + H2O (R01627, EC 4.2.1.118). Catalysed by 3-dehydroshikimate dehydratase: M5E07_10090.
Cadaverine => N-Hydroxycadaverine. Cadaverine + FADH2 + Oxygen <=> N-Hydroxycadaverine + FAD + H2O (R13598, EC 1.14.13.-). Catalysed by putrescine/cadaverine/1,3-diaminopropane N-hydroxylase: M5E07_06415.
L-Glutamate + L-Cysteine => gamma-L-Glutamyl-L-cysteine. ATP + L-Glutamate + L-Cysteine <=> ADP + Orthophosphate + gamma-L-Glutamyl-L-cysteine (R00894, EC 6.3.2.2). Catalysed by glutamate---cysteine ligase: gshA (M5E07_00390).
trans,trans-Farnesyl diphosphate <=> di-trans,poly-cis-Undecaprenyl diphosphate. trans,trans-Farnesyl diphosphate + 8 Isopentenyl diphosphate <=> di-trans,poly-cis-Undecaprenyl diphosphate + 8 Diphosphate (R06447, EC 2.5.1.31). Catalysed by undecaprenyl diphosphate synthase: uppS (M5E07_09155).
trans,trans-Farnesyl diphosphate <=> all-trans-Octaprenyl diphosphate. trans,trans-Farnesyl diphosphate + 5 Isopentenyl diphosphate <=> all-trans-Octaprenyl diphosphate + 5 Diphosphate (R09248, EC 2.5.1.90). Catalysed by octaprenyl-diphosphate synthase: M5E07_12115.

Name of this pathway: Biosynthesis of secondary metabolites - Acinetobacter tibetensis
KEGG pathway atz01110
Class: Pathway map
